Pyruvate metabolism in Lachnospira multipara ATCC 19207
Subsystem of AGORA 1.03 Lachnospira multipara ATCC 19207, a genome-scale metabolic model of Lachnospira multipara ATCC 19207. It holds 17 reactions and 19 genes.

1. alcohol dehydrogenase (glycerol), EC 1.1.1.21, 1.1.1.72
   D-Glyceraldehyde + H+ + NADH <=> Glycerol + NAD+  (cytosol)
   Genes: g.209041.CDS.1253 or g.209041.CDS.694 or g.209041.CDS.1795

2. alcohol dehydrogenase (butanol), EC 1.1.1, 1.1.1.-
   butanol + NAD+ <=> Butanal + H+ + NADH  (cytosol)
   Genes: unknown gene and g.209041.CDS.1622

3. Hydroxyacylglutathione Hydrolase, EC 3.1.2.6
   H2O + (R)-S-lactoylglutathionate(1-) => Reduced glutathione + H+ + (R)-lactate  (cytosol)
   Genes: g.209041.CDS.234

4. S lactate acetaldehyde lyase formate forming, irreversible
   (S)-lactate => acetaldehyde + Formate  (cytosol)
   Genes: g.209041.CDS.2149

5. acetaldehyde dehydrogenase (acetylating), EC 1.2.1.10
   acetaldehyde + CoA + NAD+ <=> Acetyl-CoA + H+ + NADH  (cytosol)
   Genes: g.209041.CDS.1795 or g.209041.CDS.1253

6. Acetyl-CoA:carbon-dioxide ligase (ADP-forming)
   Acetyl-CoA + Carboxybiotin-carboxyl-carrier protein => Holocarboxylase (biotin covalent bound to Lys residue of apoC) + Malonyl-CoA  (cytosol)
   Genes: (g.209041.CDS.1607 or g.209041.CDS.1835) and (g.209041.CDS.1151 or g.209041.CDS.1835)

7. Pyruvate-flavodoxin oxidoreductase (EC 1.2.7.-)
   Acetyl-CoA + CO2 + Reduced ferredoxin <=> CoA + Oxidized ferredoxin + H+ + pyruvate  (cytosol)
   Genes: g.209041.CDS.2206

8. L-Lactate dehydrogenase, reversible
   2 Ferricytochrome c + (S)-lactate <=> 2 Ferrocytochrome C + 2 H+ + pyruvate  (cytosol)
   Genes: g.209041.CDS.1062

9. pyruvate formate lyase, EC 2.3.1.54
   CoA + pyruvate => Acetyl-CoA + Formate  (cytosol)
   Genes: g.209041.CDS.1262 or g.209041.CDS.1180

10. phosphotransacetylase, EC 2.3.1.8
   Acetyl-CoA + phosphate <=> Acetyl phosphate + CoA  (cytosol)
   Genes: g.209041.CDS.37

11. acetate kinase, EC 2.7.2.1, 2.7.2.15
   acetate + ATP <=> Acetyl phosphate + ADP  (cytosol)
   Genes: g.209041.CDS.936

12. acylphosphatase (2), EC 3.6.1.7
   Acetyl phosphate + H2O => acetate + H+ + phosphate  (cytosol)
   Genes: g.209041.CDS.342

13. Pyrophosphate:acetate phosphotransferase
   acetate + Diphosphate => Acetyl phosphate + phosphate  (cytosol)
   Genes: g.209041.CDS.2238

14. Lactaldehyde reductase (glycolaldehyde)
   glycolaldehyde + H+ + NADH <=> 1,2-Ethanediol + NAD+  (cytosol)
   Genes: g.209041.CDS.1275

15. L-Lactate dehydrogenase (ubiquinone), EC 1.1.2.3
   (S)-lactate + Ubiquinone-8 => pyruvate + Ubiquinol-8  (cytosol)
   Genes: g.209041.CDS.1062

16. L-Lactate dehydrogenase (menaquinone), EC 1.1.2.3
   (S)-lactate + Menaquinone 8 => Menaquinol 8 + pyruvate  (cytosol)
   Genes: g.209041.CDS.1062

17. Methylglyoxal Synthase, EC 4.2.3.3
   Dihydroxyacetone phosphate => methylglyoxal + phosphate  (cytosol)
   Genes: g.209041.CDS.841

Genes: g.209041.CDS.1795, g.209041.CDS.1253, g.209041.CDS.1607, g.209041.CDS.1835, g.209041.CDS.1151, g.209041.CDS.936, g.209041.CDS.342, g.209041.CDS.694, g.209041.CDS.1622, g.209041.CDS.234, g.209041.CDS.2149, g.209041.CDS.1275, g.209041.CDS.1062, g.209041.CDS.841, g.209041.CDS.1262, g.209041.CDS.1180, g.209041.CDS.2206, g.209041.CDS.2238, g.209041.CDS.37